Stanieria-Cyanosphaera (paromita98/RECONSTRUCTION-OF-GENOME-SCALE-METABOLIC-MODEL): starch degradation III
Organism: Stanieria cyanosphaera
9 reactions and 3 genes.

reaction | equation | compartment | EC | gene rule | PMID
D-Ribose 1,5-phosphomutase | Ribose 1-phosphate <-> ribose-5-phosphate | cytosol | 5.4.2.2, 2.7.5.1 | - | -
alpha-D-Hexose 1-phosphate 1,6-phosphomutase | alpha-D-Hexose 1-phosphate <-> alpha-D-Hexose 6-phosphate | cytosol | 5.4.2.2, 2.7.5.1 | - | -
1,4-alpha-D-Glucan:orthophosphate alpha-D-glucosyltransferase | Phosphate + Starch -> Glucose-1-phosphate + Amylose | cytosol | 2.4.1.1 | NC_019748_1_3811975_3809552 or NC_019748_1_718473_720905 | -
alpha-D-Glucose 1-phosphate 1,6-phosphomutase | Glucose-1-phosphate <-> D-glucose-6-phosphate | cytosol | 5.4.2.2, 2.7.5.1 | - | -
glycogen phosphorylase | Phosphate + branching glycogen <-> Glucose-1-phosphate + glycogen(n-1)branch | cytosol | 2.4.1.1 | NC_019748_1_3811975_3809552 or NC_019748_1_718473_720905 | -
alpha-D-glucose 1,6-phosphomutase | Glucose-1-phosphate <-> beta-D-Glucose 6-phosphate | cytosol | 5.4.2.2, 2.7.5.1 | - | -
Cyclomaltodextrin dextrin-hydrolase (decyclizing) | H2O + Cyclomaltodextrin <-> Maltodextrin | cytosol | 3.2.1.54, 3.2.1.12, 3.2.1.13 | NC_019748_1_1947799_1949085 | -
D-Ribose 1,5-phosphomutase | Ribose 1-phosphate <-> alpha-D-Ribose 5-phosphate | cytosol | 5.4.2.2, 2.7.5.1 | - | -
R06185 | Phosphate + Dextrin -> Glucose-1-phosphate + Amylose | cytosol | 2.4.1.1 | NC_019748_1_3811975_3809552 or NC_019748_1_718473_720905 | -